One subsystem of 1410621.0 (lanl/friendlyNets), a genome-scale metabolic model of Lachnospiraceae bacterium AD3010: 9 reactions and 7 genes.
The model file names no subsystems; reactions are grouped by the subsystem or pathway that their identifiers have in BiGG, VMH, KEGG or MetaCyc, so a group may be only a fragment of its pathway.

1. ATP:4-amino-5-hydroxymethyl-2-methylpyrimidine 5-phosphotransferase, EC 2.7.1.49
   Toxopyrimidine + ATP -> 4-Amino-5-phosphomethyl-2-methylpyrimidine + ADP + H+  (cytosol)
   Genes: MCX4270488.1

2. ATP:4-amino-2-methyl-5-phosphomethylpyrimidine phosphotransferase, EC 2.7.4.7
   ATP + H+ + 4-Amino-5-phosphomethyl-2-methylpyrimidine -> ADP + 4-Amino-2-methyl-5-diphosphomethylpyrimidine  (cytosol)
   Genes: MCX4270488.1

3. 2-methyl-4-amino-5-hydroxymethylpyrimidine-diphosphate:4-methyl-5-(2-phosphoethyl)-thiazole 2-methyl-4-aminopyridine-5-methenyltransferase, EC 2.5.1.3
   4-Methyl-5--2-phosphoethyl-thiazole + 4-Amino-2-methyl-5-diphosphomethylpyrimidine -> Thiamine phosphate + PPi  (cytosol)
   Genes: MCX4270487.1

4. ATP:thiamin-phosphate phosphotransferase, EC 2.7.4.16
   ATP + H+ + Thiamine phosphate -> ADP + TPP  (cytosol)
   Genes: MCX4267930.1

5. thiamine-phosphate diphosphorylase, EC 2.5.1.3
   2-(2-Carboxy-4-methylthiazol-5-yl)ethyl phosphate + 2 H+ + 4-Amino-2-methyl-5-diphosphomethylpyrimidine -> CO2 + PPi + Thiamine phosphate  (cytosol)
   Genes: MCX4270487.1

6. thiC (gene name), EC 4.1.99.17
   S-Adenosyl-L-methionine + AIR <-> CO + 5'-Deoxyadenosine + Formate + L-Methionine + H+ + 4-Amino-5-phosphomethyl-2-methylpyrimidine  (cytosol)
   Genes: MCX4270489.1

7. ATP:thiamine diphosphotransferase, EC 2.7.6.2
   ATP + Thiamin -> TPP + AMP + H+  (cytosol)
   Genes: MCX4269106.1

8. 1-Deoxy-D-xylulose-5-phosphate pyruvate-lyase (carboxylating), EC 2.2.1.7
   Pyruvate + H+ + Glyceraldehyde3-phosphate -> CO2 + 1-deoxy-D-xylulose5-phosphate  (cytosol)
   Genes: MCX4269189.1

9. ATP:4-methyl-5-(2-hydroxyethyl)-thiazole 2-phosphotransferase, EC 2.7.1.50
   4-Methyl-5--2-hydroxyethyl-thiazole + ATP -> ADP + H+ + 4-Methyl-5--2-phosphoethyl-thiazole  (cytosol)
   Genes: MCX4270486.1

Genes: MCX4270487.1, MCX4270488.1, MCX4269106.1, MCX4269189.1, MCX4270486.1, MCX4267930.1, MCX4270489.1

Subsystem: Thiamine metabolism